Heme synthesis in Escherichia coli KTE95
Subsystem of AGORA2 Escherichia coli KTE95, a genome-scale metabolic model of Escherichia coli KTE95, version 2.01. It holds 9 reactions and 11 genes.

reaction | equation | compartment | EC | gene rule | PMID
FCLTc: Ferrochelatase, Cytosol | Fe2+ + Protoporphyrin -> 2 H+ + Protoheme | cytosol | - | WGY_RS20860 | -
HEMEOS: Heme O synthase | Farnesyl diphosphate + H2O + Protoheme -> Heme O + Diphosphate | cytosol | 2.5.1.- | WGY_RS21090 | -
G1SAT: glutamate-1-semialdehyde aminotransferase | L-Glutamate 1-semialdehyde <-> 5-Amino-4-oxopentanoate | cytosol | 5.4.3.8 | WGY_RS22320 | -
PPBNGS: Porphobilinogen Synthase | 2 5-Amino-4-oxopentanoate -> 2 H2O + H+ + Porphobilinogen | cytosol | 4.2.1.24 | WGY_RS21370 | -
HMBS: Hydroxymethylbilane Synthase | H2O + 4 Porphobilinogen -> Hydroxymethylbilane + 4 Ammonium | cytosol | 2.5.1.61, 4.3.1.8 | WGY_RS03175 | -
UPP3S: Uroporphyrinogen-Iii Synthase | Hydroxymethylbilane -> H2O + Uroporphyrinogen III | cytosol | 4.2.1.75 | (WP_000026054.1 or WGY_RS03180) or (WP_001275859.1 or WGY_RS21525) | -
UPPDC1: Uroporphyrinogen Decarboxylase (Uroporphyrinogen Iii) | 4 H+ + Uroporphyrinogen III -> 4 CO2 + Coproporphyrinogen III | cytosol | 4.1.1.37 | WGY_RS02210 | -
CPPPGO: Coproporphyrinogen Oxidase (O2 Required) | Coproporphyrinogen III + 2 H+ + O2 -> 2 CO2 + 2 H2O + Protoporphyrinogen IX | cytosol | 1.3.3.3 | WGY_RS10435 | -
UPPDC2b: uroporphyrinogen decarboxylase (uroporphyrinogen I) | UroporphyrinogenI + 4 H+ -> 4 CO2 + Coproporphyrinogen I | cytosol | 4.1.1.37 | WGY_RS02210 | -